One subsystem of AGORA2 Lactobacillus johnsonii ATCC 33200, a genome-scale metabolic model of Lactobacillus johnsonii ATCC 33200, version 2.01: 4 reactions and 5 genes.
Reactions are grouped by the subsystem they have in other AGORA2 strains.

1. Chloramphenicol Microbiota nitroreduction
   Chloramphenicol + H+ + NADPH <=> H2O + NADP+ + Nitrosochloramphenicol  (cytoplasm)
   Genes: 525330.3.331.peg

2. Clonazepam Microbiota nitroreduction
   Clonazepam + 3 H+ + 3 NADPH <=> 7-Aminoclonazepam + 2 H2O + 3 NADP+  (cytoplasm)
   Genes: 525330.3.331.peg

3. B-Galactosidase (Lactulose), Extracellular
   H2O + Lactulose => D-Fructose + D-Galactose  (extracellular)
   Genes: 525330.3.389_10.peg or 525330.3.390_10.peg or 525330.3.391_10.peg or 525330.3.535_10.peg

4. Nitrazepam Microbiota nitroreduction
   3 H+ + 3 NADPH + Nitrazepam, Benzalin, Neozepam <=> 7-Amino Nitrozepam + 2 H2O + 3 NADP+  (cytoplasm)
   Genes: 525330.3.331.peg

Genes: 525330.3.331.peg, 525330.3.389_10.peg, 525330.3.390_10.peg, 525330.3.391_10.peg, 525330.3.535_10.peg

Subsystem: Drug metabolism